Pathway: Degradation of flavonoids - Saccharolobus islandicus M.16.4
KEGG pathway sid00946
Organism: Saccharolobus islandicus M.16.4 (Prokaryotes > Archaea > Thermoproteota > Saccharolobus)
Genes are placed on KEGG's reference pathway by orthology. The organism may not use every step.
Class: Metabolism > Biosynthesis of other secondary metabolites

Reactions
* Daidzin => Daidzein. Daidzin + H2O <=> Daidzein + beta-D-Glucose (R13051, EC 3.2.1.21). Catalysed by beta-glucosidase: M164_2324.
* Genistin => Genistein. Genistin + H2O <=> Genistein + beta-D-Glucose (R13052, EC 3.2.1.21). Catalysed by beta-glucosidase: M164_2324.
* Rutin => Isoquercitrin. Rutin + H2O <=> Isoquercitrin + beta-L-Rhamnose (R13063, EC 3.2.1.40). Catalysed by alpha-L-rhamnosidase: M164_2337.
* Isoquercitrin => Quercetin. Isoquercitrin + H2O <=> Quercetin + beta-D-Glucose (R13065, EC 3.2.1.21). Catalysed by beta-glucosidase: M164_2324.
* Naringin => Naringenin 7-O-beta-D-glucoside. Naringin + H2O <=> Naringenin 7-O-beta-D-glucoside + beta-L-Rhamnose (R13064, EC 3.2.1.40). Catalysed by alpha-L-rhamnosidase: M164_2337.
* Naringenin 7-O-beta-D-glucoside => Naringenin. Naringenin 7-O-beta-D-glucoside + H2O <=> Naringenin + beta-D-Glucose (R13081, EC 3.2.1.21). Catalysed by beta-glucosidase: M164_2324.
